AGORA2 Cutibacterium acnes HL092PA1: Cholesterol metabolism
Organism: Cutibacterium acnes HL092PA1
4 reactions and 3 genes.

reaction | equation | compartment | EC | gene rule | PMID
DMATT: Dimethylallyltranstransferase | Dimethylallyl diphosphate + Isopentenyl diphosphate => Geranyl diphosphate + Diphosphate | cytosol | 2.5.1.1 | unknown genes and HMPREF9584_RS05830 | -
GRTT: Geranyltranstransferase | Geranyl diphosphate + Isopentenyl diphosphate => Farnesyl diphosphate + Diphosphate | cytosol | 2.5.1.10 | HMPREF9584_RS02320 or (unknown gene and HMPREF9584_RS05830 and unknown genes | -
FRTT: Farnesyltranstransferase | Farnesyl diphosphate + Isopentenyl diphosphate => 2-trans,6-trans,10-trans-geranylgeranyl diphosphate(3-) + Diphosphate | cytosol | 2.5.1.29 | HMPREF9584_RS02320 or HMPREF9584_RS05830 | -
SQLE: Squalene epoxidase (nad[c]) | H+ + NADH + O2 + squalene => (S)-2,3-epoxysqualene + H2O + NAD+ | cytosol | - | WP_002516078.1 | -

Genes: HMPREF9584_RS05830, HMPREF9584_RS02320, WP_002516078.1